Pathway: Metabolic pathways - Planococcus glaciei (part 3 of 4)
KEGG pathway pgq01100
Organism: Planococcus glaciei (Prokaryotes > Bacteria > Bacilli > Planococcus)
Genes are placed on KEGG's reference pathway by orthology. The organism may not use every step.

Further reactions
* Demethylmenaquinol <=> Menaquinol. Demethylmenaquinol + S-Adenosyl-L-methionine <=> Menaquinol + S-Adenosyl-L-homocysteine (R09736, EC 2.1.1.163). Catalysed by demethylmenaquinone methyltransferase / 2-methoxy-6-polyprenyl-1,4-benzoquinol methylase: FK545_19315.
* 2-Methoxy-6-all-trans-polyprenyl-1,4-benzoquinol <=> 5-Methoxy-2-methyl-3-(all-trans-polyprenyl)benzene-1,4-diol. S-Adenosyl-L-methionine + 2-Methoxy-6-all-trans-polyprenyl-1,4-benzoquinol <=> S-Adenosyl-L-homocysteine + 5-Methoxy-2-methyl-3-(all-trans-polyprenyl)benzene-1,4-diol (R09737, EC 2.1.1.201). Catalysed by demethylmenaquinone methyltransferase / 2-methoxy-6-polyprenyl-1,4-benzoquinol methylase: FK545_19315.
* D-Xylulose <=> D-Xylulose 5-phosphate. ATP + D-Xylulose <=> ADP + D-Xylulose 5-phosphate (R01639, EC 2.7.1.17). Catalysed by xylulokinase: xylB (FK545_10705).
* N-Succinyl-LL-2,6-diaminoheptanedioate <=> LL-2,6-Diaminoheptanedioate. N-Succinyl-LL-2,6-diaminoheptanedioate + H2O <=> Succinate + LL-2,6-Diaminoheptanedioate (R02734, EC 3.5.1.18). Catalysed by succinyl-diaminopimelate desuccinylase: FK545_12850.
* L-Homoserine <=> O-Succinyl-L-homoserine. Succinyl-CoA + L-Homoserine <=> CoA + O-Succinyl-L-homoserine (R01777, EC 2.3.1.46). Catalysed by homoserine O-acetyltransferase/O-succinyltransferase: FK545_03985.
* L-Cystathionine <=> L-Homocysteine. L-Cystathionine + H2O <=> L-Homocysteine + Ammonia + Pyruvate (R01286, EC 4.4.1.13). Catalysed by cysteine-S-conjugate beta-lyase: metC (FK545_01750); cysteine-S-conjugate beta-lyase: FK545_02500, FK545_06115.
* 4-Methylbenzyl alcohol <=> p-Tolualdehyde. 4-Methylbenzyl alcohol + NAD+ <=> p-Tolualdehyde + NADH + H+ (R05282, EC 1.1.1.90). Catalysed by aryl-alcohol dehydrogenase: FK545_05890.
* 2-Methylbenzyl alcohol <=> 2-Methylbenzaldehyde. 2-Methylbenzyl alcohol + NAD+ <=> 2-Methylbenzaldehyde + NADH + H+ (R05348, EC 1.1.1.90). Catalysed by aryl-alcohol dehydrogenase: FK545_05890.
* 3-Methylbenzyl alcohol <=> 3-Methylbenzaldehyde. 3-Methylbenzyl alcohol + NAD+ <=> 3-Methylbenzaldehyde + NADH + H+ (R05347, EC 1.1.1.90). Catalysed by aryl-alcohol dehydrogenase: FK545_05890.
* 2-(1,2-Epoxy-1,2-dihydrophenyl)acetyl-CoA <=> 2-Oxepin-2(3H)-ylideneacetyl-CoA (R09837, EC 5.3.3.18). Catalysed by 2-(1,2-epoxy-1,2-dihydrophenyl)acetyl-CoA isomerase: FK545_13415.
* 3-Oxo-5,6-dehydrosuberyl-CoA <=> 5-Carboxy-2-pentenoyl-CoA. 3-Oxo-5,6-dehydrosuberyl-CoA + CoA <=> 5-Carboxy-2-pentenoyl-CoA + Acetyl-CoA (R09839, EC 2.3.1.223). Catalysed by 2-(1,2-epoxy-1,2-dihydrophenyl)acetyl-CoA isomerase: FK545_13415.
* L-Formylkynurenine <=> L-Kynurenine. L-Formylkynurenine + H2O <=> Formate + L-Kynurenine (R01959, EC 3.5.1.9). Catalysed by arylformamidase: FK545_05480, FK545_13375.
* 3-Hydroxy-L-kynurenine <=> 3-Hydroxyanthranilate. 3-Hydroxy-L-kynurenine + H2O <=> 3-Hydroxyanthranilate + L-Alanine (R02668, EC 3.7.1.3). Catalysed by kynureninase: kynU (FK545_13370).
* L-Galactose <=> L-Galactono-1,4-lactone. L-Galactose + NAD+ <=> L-Galactono-1,4-lactone + NADH + H+ (R07675, EC 1.1.1.122). Catalysed by D-threo-aldose 1-dehydrogenase: FK545_11505.
* 2-Phospho-4-(cytidine 5'-diphospho)-2-C-methyl-D-erythritol <=> 2-C-Methyl-D-erythritol 2,4-cyclodiphosphate. 2-Phospho-4-(cytidine 5'-diphospho)-2-C-methyl-D-erythritol <=> 2-C-Methyl-D-erythritol 2,4-cyclodiphosphate + CMP (R05637, EC 4.6.1.12). Catalysed by 2-C-methyl-D-erythritol 2,4-cyclodiphosphate synthase: FK545_07815.
* 1-Hydroxy-2-methyl-2-butenyl 4-diphosphate <=> Isopentenyl diphosphate. 1-Hydroxy-2-methyl-2-butenyl 4-diphosphate + 2 Reduced ferredoxin + 2 H+ <=> Isopentenyl diphosphate + 2 Oxidized ferredoxin + H2O (R05884, EC 1.17.7.4). Catalysed by 4-hydroxy-3-methylbut-2-en-1-yl diphosphate reductase: FK545_15935.
* L-Citrulline + L-Aspartate <=> N-(L-Arginino)succinate. ATP + L-Citrulline + L-Aspartate <=> AMP + Diphosphate + N-(L-Arginino)succinate (R01954, EC 6.3.4.5). Catalysed by argininosuccinate synthase: FK545_16335.
* Anthraniloyl-CoA <=> 2-Methylquinolin-4-ol. Anthraniloyl-CoA + 2 Malonyl-CoA <=> 2-Methylquinolin-4-ol + 3 CO2 + 3 CoA (R12049, EC 2.3.1.-). Catalysed by acyl carrier protein: acpP (FK545_00300).
* Indoleglycerol phosphate <=> Indole. Indoleglycerol phosphate <=> Indole + D-Glyceraldehyde 3-phosphate (R02340, EC 4.2.1.20). Catalysed by tryptophan synthase beta chain: trpB (FK545_09925).
* Pantetheine 4'-phosphate <=> Dephospho-CoA. ATP + Pantetheine 4'-phosphate <=> Diphosphate + Dephospho-CoA (R03035, EC 2.7.7.3). Catalysed by pantetheine-phosphate adenylyltransferase: coaD (FK545_00670).
* 6-Carboxy-5,6,7,8-tetrahydropterin <=> 7-Carboxy-7-carbaguanine. 6-Carboxy-5,6,7,8-tetrahydropterin <=> 7-Carboxy-7-carbaguanine + Ammonia (R10002, EC 4.3.99.3). Catalysed by 7-carboxy-7-deazaguanine synthase: queE (FK545_14815).
* 7-Carboxy-7-carbaguanine <=> 7-Cyano-7-carbaguanine. 2 ATP + Ammonia + 7-Carboxy-7-carbaguanine <=> 2 AMP + 2 Diphosphate + 7-Cyano-7-carbaguanine (R09978, EC 6.3.4.20). Catalysed by 7-cyano-7-deazaguanine synthase: queC (FK545_14820).
* 7-Cyano-7-carbaguanine <=> 7-Aminomethyl-7-carbaguanine. 7-Aminomethyl-7-carbaguanine + 2 NADP+ <=> 7-Cyano-7-carbaguanine + 2 NADPH + 2 H+ (R07605, EC 1.7.1.13). Catalysed by 7-cyano-7-deazaguanine reductase: queF (FK545_08515).
* Inosine <=> Hypoxanthine. Inosine + Orthophosphate <=> Hypoxanthine + alpha-D-Ribose 1-phosphate (R01863, EC 2.4.2.1). Catalysed by purine-nucleoside phosphorylase: deoD.
* Thiamin monophosphate <=> Thiamine. Thiamin monophosphate + H2O <=> Thiamine + Orthophosphate (R02135, EC 3.1.3.1, 3.1.3.100). Catalysed by alkaline phosphatase: FK545_06770; ribosome biogenesis GTPase / thiamine phosphate phosphatase: rsgA (FK545_13300).
* 2-trans,6-trans-Farnesal <=> Farnesoic acid. 2-trans,6-trans-Farnesal + NAD+ + H2O <=> Farnesoic acid + NADH + H+ (R08146, EC 1.2.1.3). Catalysed by aldehyde dehydrogenase (NAD+): FK545_01130.
* N-Formimino-L-glutamate <=> L-Glutamate. N-Formimino-L-glutamate + H2O <=> L-Glutamate + Formamide (R02285, EC 3.5.3.8). Catalysed by formiminoglutamase: FK545_11035.
* dTDP <=> dTTP. ATP + dTDP <=> ADP + dTTP (R02093, EC 2.7.4.6). Catalysed by nucleoside-diphosphate kinase: FK545_19305.
* Chorismate <=> Anthranilate. Chorismate + Ammonia <=> Anthranilate + Pyruvate + H2O (R00985, EC 4.1.3.27). Catalysed by anthranilate synthase component I: trpE (FK545_08605); anthranilate synthase component II: FK545_08610.
* Chorismate <=> Anthranilate. Chorismate + L-Glutamine <=> Anthranilate + Pyruvate + L-Glutamate (R00986, EC 4.1.3.27). Catalysed by anthranilate synthase component I: trpE; anthranilate synthase component II: FK545_08610.
* N-(5-Phospho-D-ribosyl)anthranilate <=> 1-(2-Carboxyphenylamino)-1-deoxy-D-ribulose 5-phosphate (R03509, EC 5.3.1.24). Catalysed by phosphoribosylanthranilate isomerase: trpB.
* 1-(2-Carboxyphenylamino)-1-deoxy-D-ribulose 5-phosphate <=> Indoleglycerol phosphate. 1-(2-Carboxyphenylamino)-1-deoxy-D-ribulose 5-phosphate <=> Indoleglycerol phosphate + CO2 + H2O (R03508, EC 4.1.1.48). Catalysed by indole-3-glycerol phosphate synthase: trpC (FK545_09920).
* Indoleglycerol phosphate <=> L-Tryptophan. L-Serine + Indoleglycerol phosphate <=> L-Tryptophan + D-Glyceraldehyde 3-phosphate + H2O (R02722, EC 4.2.1.20). Catalysed by tryptophan synthase beta chain: trpB.
* (2R)-O-Phospho-3-sulfolactate <=> (2R)-3-Sulfolactate. (2R)-O-Phospho-3-sulfolactate + H2O <=> (2R)-3-Sulfolactate + Orthophosphate (R05789, EC 3.1.3.71). Catalysed by 2-phosphosulfolactate phosphatase: FK545_13320.
* (2R)-3-Sulfolactate <=> 3-Sulfopyruvate. (2R)-3-Sulfolactate + NAD+ <=> 3-Sulfopyruvate + NADH + H+ (R07136, EC 1.1.1.37). Catalysed by malate dehydrogenase: mdh.
* L-Arginine <=> L-Ornithine + Urea. L-Arginine + H2O <=> L-Ornithine + Urea (R00551, EC 3.5.3.1). Catalysed by arginase: rocF (FK545_08225).
* Pantothenate <=> D-4'-Phosphopantothenate. ATP + Pantothenate <=> ADP + D-4'-Phosphopantothenate (R03018, EC 2.7.1.33). Catalysed by type III pantothenate kinase: FK545_07655; type II pantothenate kinase: coaW (FK545_08755).
* Nitrate <=> Nitrite. Nitrite + Acceptor + H2O <=> Nitrate + Reduced acceptor (R00798, EC 1.7.99.-). Catalysed by nitrate reductase / nitrite oxidoreductase, beta subunit: narH (FK545_17160); nitrate reductase gamma subunit: narI (FK545_17170).
* 3-Aminopropanal <=> beta-Alanine. 3-Aminopropanal + NAD+ + H2O <=> beta-Alanine + NADH + H+ (R00904, EC 1.2.1.3). Catalysed by aldehyde dehydrogenase (NAD+): FK545_01130.
* Decaprenol phosphate + UDP-N-acetyl-D-glucosamine <=> GlcNAc-pyrophosphoryldecaprenol. UDP-N-acetyl-D-glucosamine + Decaprenol phosphate <=> UMP + GlcNAc-pyrophosphoryldecaprenol (R12075, EC 2.7.8.35). Catalysed by UDP-GlcNAc:undecaprenyl-phosphate/decaprenyl-phosphate GlcNAc-1-phosphate transferase: FK545_01545.
* UDP <=> UTP. ATP + UDP <=> ADP + UTP (R00156, EC 2.7.4.6). Catalysed by nucleoside-diphosphate kinase: FK545_19305.
* CTP <=> CDP. ATP + CDP <=> ADP + CTP (R00570, EC 2.7.4.6). Catalysed by nucleoside-diphosphate kinase: FK545_19305.
* 1D-myo-Inositol 3-phosphate <=> myo-Inositol. 1D-myo-Inositol 3-phosphate + H2O <=> myo-Inositol + Orthophosphate (R01187, EC 3.1.3.25). Catalysed by myo-inositol-1(or 4)-monophosphatase: FK545_00805.
* L-Arginine <=> Agmatine. L-Arginine <=> Agmatine + CO2 (R00566, EC 4.1.1.19). Catalysed by arginine decarboxylase: FK545_00830.
* N4-Acetylaminobutanal <=> 4-Acetamidobutanoate. N4-Acetylaminobutanal + NAD+ + H2O <=> 4-Acetamidobutanoate + NADH + H+ (R05050, EC 1.2.1.3). Catalysed by aldehyde dehydrogenase (NAD+): FK545_01130.
* D-erythro-3-Methylmalate <=> 2-Oxobutanoate. 2-Oxobutanoate + CO2 + NADH + H+ <=> D-erythro-3-Methylmalate + NAD+ (R00994, EC 1.1.1.85). Catalysed by 3-isopropylmalate dehydrogenase: leuB (FK545_07955).
* [Protein]-S8-aminomethyldihydrolipoyllysine + Tetrahydrofolate <=> Dihydrolipoylprotein + 5,10-Methylenetetrahydrofolate + Ammonia (R04125, EC 2.1.2.10). Catalysed by glycine cleavage system T protein (aminomethyltransferase): gcvT.
* 1-Acyl-sn-glycerol 3-phosphate <=> Phosphatidate. Phosphatidate + CoA <=> 1-Acyl-sn-glycerol 3-phosphate + Acyl-CoA (R02241, EC 2.3.1.51). Catalysed by 1-acyl-sn-glycerol-3-phosphate acyltransferase: FK545_18880.
* 2,5-Dioxopentanoate <=> 2-Oxoglutarate. 2,5-Dioxopentanoate + NADP+ + H2O <=> 2-Oxoglutarate + NADPH + H+ (R00264, EC 1.2.1.3). Catalysed by aldehyde dehydrogenase (NAD+): FK545_01130.
* 3-Phospho-D-glycerate <=> 3-Phosphonooxypyruvate. 3-Phospho-D-glycerate + NAD+ <=> 3-Phosphonooxypyruvate + NADH + H+ (R01513, EC 1.1.1.95). Catalysed by D-3-phosphoglycerate dehydrogenase / 2-oxoglutarate reductase: FK545_04385.
* alpha-D-Glucose 6-phosphate <=> D-Glucose 1-phosphate. D-Glucose 1-phosphate <=> alpha-D-Glucose 6-phosphate (R00959, EC 5.4.2.2). Catalysed by phosphoglucomutase: FK545_13285.
* Benzyl alcohol <=> Benzaldehyde. Benzyl alcohol + NAD+ <=> Benzaldehyde + NADH + H+ (R01763, EC 1.1.1.90). Catalysed by aryl-alcohol dehydrogenase: FK545_05890.
* (2R,3S)-3-Isopropylmalate <=> (2S)-2-Isopropyl-3-oxosuccinate. (2R,3S)-3-Isopropylmalate + NAD+ <=> (2S)-2-Isopropyl-3-oxosuccinate + NADH + H+ (R04426, EC 1.1.1.85). Catalysed by 3-isopropylmalate dehydrogenase: leuB.
* L-Ornithine <=> D-Ornithine (R00672, EC 5.1.1.10). Catalysed by amino-acid racemase: FK545_04235.
* L-Arogenate <=> L-Phenylalanine. L-Arogenate <=> L-Phenylalanine + H2O + CO2 (R00691, EC 4.2.1.51). Catalysed by prephenate dehydratase: pheA.
* O-Acetyl-L-serine + Hydrogen sulfide <=> L-Cysteine. O-Acetyl-L-serine + Hydrogen sulfide <=> L-Cysteine + Acetate (R00897, EC 2.5.1.47). Catalysed by cysteine synthase: cysK (FK545_07670).
* Betaine aldehyde <=> Betaine. Betaine aldehyde + NAD+ + H2O <=> Betaine + NADH + 2 H+ (R02565, EC 1.2.1.8). Catalysed by betaine-aldehyde dehydrogenase: FK545_11795.
* Betaine aldehyde <=> Betaine. Betaine aldehyde + NADP+ + H2O <=> Betaine + NADPH + 2 H+ (R02566, EC 1.2.1.8). Catalysed by betaine-aldehyde dehydrogenase: FK545_11795.
* Nitrate <=> Nitrite. Nitrate + Hydroquinone <=> Nitrite + Quinone + H2O (R09497, EC 1.7.5.1). Catalysed by nitrate reductase / nitrite oxidoreductase, beta subunit: narH; nitrate reductase gamma subunit: narI.
* D-Glucose 1-phosphate <=> D-Glucose 6-phosphate (R08639, EC 5.4.2.2). Catalysed by phosphoglucomutase: FK545_13285.
* UDP-glucuronate <=> UDP-D-galacturonate (R01385, EC 5.1.3.6). Catalysed by UDP-glucuronate 4-epimerase: FK545_02835.
* D-Ribose 5-phosphate <=> 5-Phospho-alpha-D-ribose 1-diphosphate. ATP + D-Ribose 5-phosphate <=> AMP + 5-Phospho-alpha-D-ribose 1-diphosphate (R01049, EC 2.7.6.1). Catalysed by ribose-phosphate pyrophosphokinase: FK545_05540.
* D-Ribose 5-phosphate + D-Glyceraldehyde 3-phosphate + L-Glutamine <=> Pyridoxal phosphate. D-Ribose 5-phosphate + D-Glyceraldehyde 3-phosphate + L-Glutamine <=> Pyridoxal phosphate + L-Glutamate + 3 H2O + Orthophosphate (R10089, EC 4.3.3.6). Catalysed by pyridoxal 5'-phosphate synthase pdxS subunit: pdxS (FK545_07375).
* Presqualene diphosphate <=> 4,4'-Diapophytoene. Presqualene diphosphate <=> 4,4'-Diapophytoene + Diphosphate (R09793, EC 2.5.1.96). Catalysed by 4,4'-diapophytoene synthase: FK545_11585.
* 4,4'-Diapophytoene <=> 4,4'-Diaponeurosporene. 4,4'-Diapophytoene + 3 FAD <=> 4,4'-Diaponeurosporene + 3 FADH2 (R07653, EC 1.3.8.2). Catalysed by 4,4'-diapophytoene desaturase: crtI (FK545_04955).
* 3-Oxostearoyl-[acp] <=> (3R)-3-Hydroxyoctadecanoyl-[acyl-carrier protein]. 3-Oxostearoyl-[acp] + NADPH + H+ <=> (3R)-3-Hydroxyoctadecanoyl-[acyl-carrier protein] + NADP+ (R07763, EC 1.1.1.100). Catalysed by 3-oxoacyl-[acyl-carrier protein] reductase: fabG.
* (3R)-3-Hydroxyoctadecanoyl-[acyl-carrier protein] <=> (2E)-Octadecenoyl-[acp]. (3R)-3-Hydroxyoctadecanoyl-[acyl-carrier protein] <=> (2E)-Octadecenoyl-[acp] + H2O (R07764, EC 2.3.1.-, 4.2.1.-). Catalysed by 3-hydroxyacyl-[acyl-carrier-protein] dehydratase: fabZ.
* (2E)-Octadecenoyl-[acp] <=> Octadecanoyl-[acyl-carrier protein]. (2E)-Octadecenoyl-[acp] + NADH + H+ <=> Octadecanoyl-[acyl-carrier protein] + NAD+ (R07765, EC 1.3.1.9). Catalysed by enoyl-[acyl-carrier protein] reductase I: fabI.
* Octanoic acid <=> [Lipoyl-carrier protein E2]-N6-octanoyl-L-lysine. ATP + Octanoic acid + Lipoyl-carrier protein E2 <=> [Lipoyl-carrier protein E2]-N6-octanoyl-L-lysine + AMP + Diphosphate (R12429, EC 6.3.1.20). Catalysed by lipoate---protein ligase: FK545_13540.
* Retinol <=> Retinal. Retinol + NAD+ <=> Retinal + NADH + H+ (R02124, EC 1.1.1.1). Catalysed by S-(hydroxymethyl)glutathione dehydrogenase / alcohol dehydrogenase: FK545_03755.
* Propanoyl-CoA <=> Enzyme N6-(S-propyldihydrolipoyl)lysine. Propanoyl-CoA + Enzyme N6-(dihydrolipoyl)lysine <=> CoA + Enzyme N6-(S-propyldihydrolipoyl)lysine (R10998, EC 2.3.1.168). Catalysed by 2-oxoisovalerate dehydrogenase E2 component (dihydrolipoyl transacylase): FK545_16260.
* L-Glutamate <=> L-Glutamine. L-Glutamine + H2O <=> L-Glutamate + Ammonia (R00256, EC 3.5.1.2, 6.3.5.5). Catalysed by carbamoyl-phosphate synthase large subunit: carB; carbamoyl-phosphate synthase small subunit: FK545_07615; phosphoribosylformylglycinamidine synthase subunit PurQ / glutaminase: purQ.
* 2-Oxoglutaramate <=> 2-Oxoglutarate. 2-Oxoglutaramate + H2O <=> 2-Oxoglutarate + Ammonia (R00269, EC 3.5.1.3). Catalysed by omega-amidase: FK545_04815.
* L-Glutamate <=> D-Glutamate (R00260, EC 5.1.1.3). Catalysed by glutamate racemase: racE (FK545_15215).
* 2-Oxoglutarate <=> L-Glutamate. 2 L-Glutamate + NADP+ <=> L-Glutamine + 2-Oxoglutarate + NADPH + H+ (R00114, EC 1.4.1.13). Catalysed by glutamate synthase (NADPH) small chain: FK545_05000.
* 2-Oxoglutarate <=> L-Glutamate. L-Glutamate + NAD+ + H2O <=> 2-Oxoglutarate + Ammonia + NADH + H+ (R00243, EC 1.4.1.2). Catalysed by glutamate dehydrogenase: FK545_14140.
* Glycolaldehyde <=> Glycolate. Glycolaldehyde + NAD+ + H2O <=> Glycolate + NADH + H+ (R01333, EC 1.2.1.21). Catalysed by lactaldehyde dehydrogenase / glycolaldehyde dehydrogenase: aldA (FK545_11500).
* Pyridoxine <=> Pyridoxine phosphate. ATP + Pyridoxine <=> ADP + Pyridoxine phosphate (R01909, EC 2.7.1.35). Catalysed by pyridoxine kinase: pdxK (FK545_03525).
* Glycine <=> L-2-Amino-3-oxobutanoic acid. Acetyl-CoA + Glycine <=> CoA + L-2-Amino-3-oxobutanoic acid (R00371, EC 2.3.1.29). Catalysed by glycine C-acetyltransferase: FK545_03580.
* Glycine <=> L-Threonine. L-Threonine <=> Glycine + Acetaldehyde (R00751, EC 4.1.2.48). Catalysed by threonine aldolase: FK545_08935.
* L-Aspartate <=> D-Aspartate (R00491, EC 5.1.1.13). Catalysed by aspartate racemase: FK545_06265.
* Acetaldehyde <=> Acetate. Acetaldehyde + NAD+ + H2O <=> Acetate + NADH + H+ (R00710, EC 1.2.1.3). Catalysed by aldehyde dehydrogenase (NAD+): FK545_01130.
* Methylglyoxal <=> Pyruvate. Methylglyoxal + NAD+ + H2O <=> Pyruvate + NADH + H+ (R00203, EC 1.2.1.22). Catalysed by lactaldehyde dehydrogenase / glycolaldehyde dehydrogenase: aldA.
* Pyruvate <=> Acetyl phosphate. Pyruvate + Orthophosphate + Oxygen <=> Acetyl phosphate + Hydrogen peroxide + CO2 (R00207, EC 1.2.3.3). Catalysed by pyruvate oxidase: FK545_17735.
* Pyruvate <=> Acetyl-CoA. Pyruvate + CoA + NAD+ <=> Acetyl-CoA + CO2 + NADH + H+ (R00209, EC 1.2.1.104). Catalysed by pyruvate dehydrogenase E1 component subunit alpha: pdhA (FK545_11095); pyruvate dehydrogenase E1 component subunit beta: FK545_00860, FK545_11100; pyruvate dehydrogenase E2 component (dihydrolipoyllysine-residue acetyltransferase): FK545_19580.
* Pyruvate <=> L-Cysteine. L-Cysteine + H2O <=> Hydrogen sulfide + Pyruvate + Ammonia (R00782, EC 4.4.1.13). Catalysed by cysteine-S-conjugate beta-lyase: metC; cysteine-S-conjugate beta-lyase: FK545_02500, FK545_06115.
* L-Cystine <=> Thiocysteine. L-Cystine + H2O <=> Pyruvate + Ammonia + Thiocysteine (R02408, EC 4.4.1.13). Catalysed by cysteine-S-conjugate beta-lyase: metC; cysteine-S-conjugate beta-lyase: FK545_02500, FK545_06115.
* D-Alanine <=> D-Alanyl-D-alanine. ATP + 2 D-Alanine <=> ADP + Orthophosphate + D-Alanyl-D-alanine (R01150, EC 6.3.2.4). Catalysed by D-alanine-D-alanine ligase: FK545_10190.
* Pyruvate <=> Mercaptopyruvate. Mercaptopyruvate + Thioredoxin <=> Hydrogen sulfide + Pyruvate + Thioredoxin disulfide (R03105, EC 2.8.1.2). Catalysed by thiosulfate/3-mercaptopyruvate sulfurtransferase: FK545_11600.
* L-Cysteine <=> D-Cysteine (R00903, EC 5.1.1.10). Catalysed by amino-acid racemase: FK545_04235.
* Glyoxylate <=> Glycolate. Glycolate + NAD+ <=> Glyoxylate + NADH + H+ (R00717, EC 1.1.1.26). Catalysed by glyoxylate reductase: FK545_03830.
* D-Glutamate <=> D-Glutamine. D-Glutamine + H2O <=> D-Glutamate + Ammonia (R01579, EC 3.5.1.2). Catalysed by phosphoribosylformylglycinamidine synthase subunit PurQ / glutaminase: purQ.
* L-Glutamine <=> D-Glutamine (R00579, EC 5.1.1.10). Catalysed by amino-acid racemase: FK545_04235.
* trans,trans-Farnesyl diphosphate <=> Squalene. 2 trans,trans-Farnesyl diphosphate + NADPH + H+ <=> Squalene + 2 Diphosphate + NADP+ (R06223, EC 2.5.1.21). Catalysed by farnesyl-diphosphate farnesyltransferase: FK545_10130.
* 2-Methylpropanoyl-CoA <=> 2-Methylprop-2-enoyl-CoA. 2-Methylpropanoyl-CoA + Acceptor <=> 2-Methylprop-2-enoyl-CoA + Reduced acceptor (R02661, EC 1.3.8.7). Catalysed by acyl-CoA dehydrogenase: FK545_04400, FK545_08815, FK545_09900, FK545_13310.
* (S)-Methylmalonate semialdehyde <=> Methylmalonate. (S)-Methylmalonate semialdehyde + NAD+ + H2O <=> Methylmalonate + NADH + H+ (R03869, EC 1.2.1.3). Catalysed by aldehyde dehydrogenase (NAD+): FK545_01130.
* 2-Methylpropanoyl-CoA <=> [Dihydrolipoyllysine-residue (2-methylpropanoyl)transferase] S-(2-methylpropanoyl)dihydrolipoyllysine. 2-Methylpropanoyl-CoA + Enzyme N6-(dihydrolipoyl)lysine <=> CoA + [Dihydrolipoyllysine-residue (2-methylpropanoyl)transferase] S-(2-methylpropanoyl)dihydrolipoyllysine (R02662, EC 2.3.1.168). Catalysed by 2-oxoisovalerate dehydrogenase E2 component (dihydrolipoyl transacylase): FK545_16260.
* 2-Phenylacetamide <=> Phenylacetic acid. 2-Phenylacetamide + H2O <=> Phenylacetic acid + Ammonia (R02540, EC 3.5.1.4). Catalysed by amidase: FK545_02520, FK545_04840, FK545_11985.
* Itaconate <=> Itaconyl-CoA. ATP + Itaconate + CoA <=> ADP + Orthophosphate + Itaconyl-CoA (R02404, EC 6.2.1.5). Catalysed by succinyl-CoA synthetase alpha subunit: sucD; succinyl-CoA synthetase beta subunit: sucC.
* GTP <=> Guanosine 3'-diphosphate 5'-triphosphate. ATP + GTP <=> AMP + Guanosine 3'-diphosphate 5'-triphosphate (R00429, EC 2.7.6.5). Catalysed by GTP pyrophosphokinase: FK545_01220.
* Guanosine 3'-diphosphate 5'-triphosphate <=> Guanosine 3',5'-bis(diphosphate). Guanosine 3'-diphosphate 5'-triphosphate + H2O <=> Guanosine 3',5'-bis(diphosphate) + Orthophosphate (R03409, EC 3.6.1.11, 3.6.1.40). Catalysed by exopolyphosphatase / guanosine-5'-triphosphate,3'-diphosphate pyrophosphatase: ppx (FK545_07460).
* Guanine <=> GMP. GMP + Diphosphate <=> Guanine + 5-Phospho-alpha-D-ribose 1-diphosphate (R01229, EC 2.4.2.22, 2.4.2.8). Catalysed by hypoxanthine phosphoribosyltransferase: hpt (FK545_07645); xanthine phosphoribosyltransferase: FK545_08995.
* Xanthine <=> Xanthosine 5'-phosphate. Xanthosine 5'-phosphate + Diphosphate <=> Xanthine + 5-Phospho-alpha-D-ribose 1-diphosphate (R02142, EC 2.4.2.22, 2.4.2.8). Catalysed by hypoxanthine phosphoribosyltransferase: hpt; xanthine phosphoribosyltransferase: FK545_08995.
* Xanthosine <=> Xanthine. Xanthosine + Orthophosphate <=> Xanthine + alpha-D-Ribose 1-phosphate (R02297, EC 2.4.2.1). Catalysed by purine-nucleoside phosphorylase: deoD.
* dGTP <=> dGMP. dGTP + H2O <=> dGMP + Diphosphate (R01855, EC 3.6.1.-). Catalysed by XTP/dITP diphosphohydrolase: FK545_15225.
* Deoxyguanosine <=> Guanine. Deoxyguanosine + Orthophosphate <=> Guanine + 2-Deoxy-D-ribose 1-phosphate (R01969, EC 2.4.2.1). Catalysed by purine-nucleoside phosphorylase: deoD.
* Dihydrofolate <=> Folate. Dihydrofolate + NAD+ <=> Folate + NADH + H+ (R02235, EC 1.5.1.3). Catalysed by dihydrofolate reductase: FK545_18885.
* Folate <=> Tetrahydrofolate. Tetrahydrofolate + 2 NAD+ <=> Folate + 2 NADH + 2 H+ (R00937, EC 1.5.1.3). Catalysed by dihydrofolate reductase: FK545_18885.
* Folinic acid <=> 5,10-Methenyltetrahydrofolate. ATP + Folinic acid + H+ <=> ADP + Orthophosphate + 5,10-Methenyltetrahydrofolate (R02301, EC 6.3.3.2). Catalysed by 5-formyltetrahydrofolate cyclo-ligase: FK545_16030.
* Tetrahydrofolate <=> 10-Formyltetrahydrofolate. L-Methionyl-tRNA + 10-Formyltetrahydrofolate <=> Tetrahydrofolate + N-Formylmethionyl-tRNA (R03940, EC 2.1.2.9). Catalysed by methionyl-tRNA formyltransferase: FK545_00385.
* Tetrahydrofolate <=> 5,10-Methenyltetrahydrofolate. 5'-Phosphoribosylglycinamide + 5,10-Methenyltetrahydrofolate + H2O <=> 5'-Phosphoribosyl-N-formylglycinamide + Tetrahydrofolate (R04326, EC 2.1.2.2). Catalysed by phosphoribosylglycinamide formyltransferase 1: FK545_02415, purN.
* Folate <=> Tetrahydrofolate. Tetrahydrofolate + 2 NADP+ <=> Folate + 2 NADPH + 2 H+ (R00940, EC 1.5.1.3). Catalysed by dihydrofolate reductase: FK545_18885.
* Dihydrofolate <=> Folate. Dihydrofolate + NADP+ <=> Folate + NADPH + H+ (R02236, EC 1.5.1.3). Catalysed by dihydrofolate reductase: FK545_18885.
* Thiosulfate <=> Sulfite. Thiosulfate + Cyanide ion <=> Sulfite + Thiocyanate (R01931, EC 2.8.1.1). Catalysed by thiosulfate/3-mercaptopyruvate sulfurtransferase: FK545_11600.
* Adenosine <=> Adenine. Adenosine + Orthophosphate <=> Adenine + alpha-D-Ribose 1-phosphate (R01561, EC 2.4.2.1). Catalysed by purine-nucleoside phosphorylase: deoD.
* AMP <=> Adenine. AMP + Diphosphate <=> Adenine + 5-Phospho-alpha-D-ribose 1-diphosphate (R00190, EC 2.4.2.7). Catalysed by adenine phosphoribosyltransferase: FK545_15565.
* 3',5'-Cyclic AMP <=> AMP. 3',5'-Cyclic AMP + H2O <=> AMP (R00191, EC 3.1.4.53). Catalysed by 3',5'-cyclic-AMP phosphodiesterase: FK545_05380, FK545_17800.
* dADP <=> dAMP. ATP + dAMP <=> ADP + dADP (R01547, EC 2.7.4.3). Catalysed by adenylate kinase: FK545_08085.
* Deoxyadenosine <=> Adenine. Deoxyadenosine + Orthophosphate <=> Adenine + 2-Deoxy-D-ribose 1-phosphate (R02557, EC 2.4.2.1). Catalysed by purine-nucleoside phosphorylase: deoD.
* Methanesulfonic acid <=> Sulfite. Methanesulfonic acid + Reduced FMN + Oxygen <=> FMN + Sulfite + H2O + Formaldehyde (R10206, EC 1.14.14.34, 1.14.14.5). Catalysed by FMN reductase: FK545_03630, ssuE (FK545_04300).
* L-Methionine <=> L-Methionine S-oxide. L-Methionine + Thioredoxin disulfide + H2O <=> L-Methionine S-oxide + Thioredoxin (R02025, EC 1.8.4.14). Catalysed by L-methionine (R)-S-oxide reductase: FK545_14640.
* Cob(I)yrinate a,c diamide <=> Adenosyl cobyrinate a,c diamide. Cob(I)yrinate a,c diamide + ATP <=> Adenosyl cobyrinate a,c diamide + Triphosphate (R05220, EC 2.5.1.17). Catalysed by cob(I)alamin adenosyltransferase: FK545_03375, FK545_11685.
* 1-(5'-Phosphoribosyl)-5-amino-4-imidazolecarboxamide <=> 5-Amino-4-imidazolecarboxyamide. 1-(5'-Phosphoribosyl)-5-amino-4-imidazolecarboxamide + Diphosphate <=> 5-Amino-4-imidazolecarboxyamide + 5-Phospho-alpha-D-ribose 1-diphosphate (R04378, EC 2.4.2.7). Catalysed by adenine phosphoribosyltransferase: FK545_15565.
* Hypoxanthine <=> Adenine. Adenine + H2O <=> Hypoxanthine + Ammonia (R01244, EC 3.5.4.2). Catalysed by adenine deaminase: FK545_12720.
* Hypoxanthine <=> Deoxyinosine. Deoxyinosine + Orthophosphate <=> Hypoxanthine + 2-Deoxy-D-ribose 1-phosphate (R02748, EC 2.4.2.1). Catalysed by purine-nucleoside phosphorylase: deoD.
* IMP <=> Hypoxanthine. IMP + Diphosphate <=> Hypoxanthine + 5-Phospho-alpha-D-ribose 1-diphosphate (R01132, EC 2.4.2.8). Catalysed by hypoxanthine phosphoribosyltransferase: hpt.
* Dimethylallyl diphosphate <=> tRNA containing 6-isopentenyladenosine. Dimethylallyl diphosphate + tRNA adenine <=> Diphosphate + tRNA containing 6-isopentenyladenosine (R01122, EC 2.5.1.75). Catalysed by tRNA dimethylallyltransferase: miaA (FK545_19825).
* 3-Methyl-2-oxobutanoic acid <=> L-Valine. L-Valine + H2O + NAD+ <=> 3-Methyl-2-oxobutanoic acid + Ammonia + NADH + H+ (R01434, EC 1.4.1.9). Catalysed by leucine dehydrogenase: FK545_16235.
* 3-Methyl-2-oxobutanoic acid <=> [Dihydrolipoyllysine-residue (2-methylpropanoyl)transferase] S-(2-methylpropanoyl)dihydrolipoyllysine. 3-Methyl-2-oxobutanoic acid + Enzyme N6-(lipoyl)lysine <=> [Dihydrolipoyllysine-residue (2-methylpropanoyl)transferase] S-(2-methylpropanoyl)dihydrolipoyllysine + CO2 (R01701, EC 1.2.4.4). Catalysed by 2-oxoisovalerate dehydrogenase E1 component subunit alpha: FK545_16250; 2-oxoisovalerate dehydrogenase E1 component subunit beta: FK545_16255.
* 2-Oxobutanoate <=> 2-(alpha-Hydroxypropyl)thiamine diphosphate. 2-Oxobutanoate + Thiamin diphosphate <=> 2-(alpha-Hydroxypropyl)thiamine diphosphate + CO2 (R10996, EC 1.2.4.4). Catalysed by 2-oxoisovalerate dehydrogenase E1 component subunit alpha: FK545_16250; 2-oxoisovalerate dehydrogenase E1 component subunit beta: FK545_16255.
* 2-(alpha-Hydroxypropyl)thiamine diphosphate <=> Enzyme N6-(S-propyldihydrolipoyl)lysine. 2-(alpha-Hydroxypropyl)thiamine diphosphate + Enzyme N6-(lipoyl)lysine <=> Enzyme N6-(S-propyldihydrolipoyl)lysine + Thiamin diphosphate (R10997, EC 1.2.4.4). Catalysed by 2-oxoisovalerate dehydrogenase E1 component subunit alpha: FK545_16250; 2-oxoisovalerate dehydrogenase E1 component subunit beta: FK545_16255.
* (S)-3-Methyl-2-oxopentanoic acid <=> L-Isoleucine. L-Isoleucine + NAD+ + H2O <=> (S)-3-Methyl-2-oxopentanoic acid + Ammonia + NADH + H+ (R02196, EC 1.4.1.9). Catalysed by leucine dehydrogenase: FK545_16235.
* (S)-3-Methyl-2-oxopentanoic acid <=> [Dihydrolipoyllysine-residue (2-methylpropanoyl)transferase] S-(2-methylbutanoyl)dihydrolipoyllysine. (S)-3-Methyl-2-oxopentanoic acid + Enzyme N6-(lipoyl)lysine <=> [Dihydrolipoyllysine-residue (2-methylpropanoyl)transferase] S-(2-methylbutanoyl)dihydrolipoyllysine + CO2 (R04225, EC 1.2.4.4). Catalysed by 2-oxoisovalerate dehydrogenase E1 component subunit alpha: FK545_16250; 2-oxoisovalerate dehydrogenase E1 component subunit beta: FK545_16255.
* (S)-2-Methylbutanoyl-CoA <=> [Dihydrolipoyllysine-residue (2-methylpropanoyl)transferase] S-(2-methylbutanoyl)dihydrolipoyllysine. (S)-2-Methylbutanoyl-CoA + Enzyme N6-(dihydrolipoyl)lysine <=> CoA + [Dihydrolipoyllysine-residue (2-methylpropanoyl)transferase] S-(2-methylbutanoyl)dihydrolipoyllysine (R03174, EC 2.3.1.168). Catalysed by 2-oxoisovalerate dehydrogenase E2 component (dihydrolipoyl transacylase): FK545_16260.
* alpha-D-Glucose <=> D-Fructose (R00878, EC 5.3.1.5). Catalysed by xylose isomerase: xylA (FK545_10700).
* D-Fructose 1-phosphate <=> Glycerone phosphate. D-Fructose 1-phosphate <=> Glycerone phosphate + D-Glyceraldehyde (R02568, EC 4.1.2.13). Catalysed by fructose-bisphosphate aldolase, class I: FK545_12125; fructose-bisphosphate aldolase, class II: FK545_03300.
* D-Fructose 1-phosphate <=> D-Fructose 1,6-bisphosphate. ATP + D-Fructose 1-phosphate <=> ADP + D-Fructose 1,6-bisphosphate (R13203, EC 2.7.1.56). Catalysed by 1-phosphofructokinase: pfkB (FK545_17470).
* alpha-D-Glucose <=> beta-D-Glucose (R01602, EC 5.1.3.3). Catalysed by aldose 1-epimerase: FK545_10725.
* beta-D-Glucose <=> beta-D-Glucose 6-phosphate. ATP + beta-D-Glucose <=> ADP + beta-D-Glucose 6-phosphate (R01600, EC 2.7.1.2). Catalysed by glucokinase: FK545_12555.
* Cytidine <=> Uridine. Cytidine + H2O <=> Uridine + Ammonia (R01878, EC 3.5.4.5). Catalysed by cytidine deaminase: FK545_15870.
* Uracil <=> Pseudouridine 5'-phosphate. Uracil + D-Ribose 5-phosphate <=> Pseudouridine 5'-phosphate + H2O (R01055, EC 4.2.1.70). Catalysed by pseudouridylate synthase: FK545_12910.
* CMP <=> Cytidine. ATP + Cytidine <=> ADP + CMP (R00513, EC 2.7.1.48). Catalysed by uridine kinase: FK545_15675.
* CMP <=> Cytidine. UTP + Cytidine <=> UDP + CMP (R00516). Catalysed by uridine kinase: FK545_15675.
* CMP <=> Cytidine. GTP + Cytidine <=> GDP + CMP (R00517, EC 2.7.1.48). Catalysed by uridine kinase: FK545_15675.
* CMP <=> Cytidine. dATP + Cytidine <=> dADP + CMP (R01548). Catalysed by uridine kinase: FK545_15675.
* CMP <=> Cytidine. dGTP + Cytidine <=> dGDP + CMP (R02091). Catalysed by uridine kinase: FK545_15675.
* CMP <=> Cytidine. dCTP + Cytidine <=> dCDP + CMP (R02371). Catalysed by uridine kinase: FK545_15675.
* CMP <=> Cytidine. dUTP + Cytidine <=> dUDP + CMP (R02372). Catalysed by uridine kinase: FK545_15675.
* CDP <=> CMP. ATP + CMP <=> ADP + CDP (R00512, EC 2.7.4.25). Catalysed by CMP/dCMP kinase: FK545_19375.
* dUMP <=> dCMP. dCMP + H2O <=> dUMP + Ammonia (R01663, EC 3.5.4.12). Catalysed by dCMP deaminase: FK545_15755.
* 5-Aminopentanoate <=> D-Proline (R02825, EC 1.21.4.1). Catalysed by D-proline reductase (dithiol) PrdB: FK545_19640.
* L-Serine <=> D-Serine (R00589, EC 5.1.1.10). Catalysed by amino-acid racemase: FK545_04235.
* Heme <=> Heme O. Heme + H2O + trans,trans-Farnesyl diphosphate <=> Heme O + Diphosphate (R07411, EC 2.5.1.141). Catalysed by heme o synthase: FK545_00750.
* alpha-D-Ribose 1-phosphate <=> D-Ribose 5-phosphate (R01057, EC 5.4.2.2, 5.4.2.7). Catalysed by phosphoglucomutase: FK545_13285; phosphopentomutase: deoB (FK545_19510).
* UMP <=> Uracil. UMP + Diphosphate <=> Uracil + 5-Phospho-alpha-D-ribose 1-diphosphate (R00966, EC 2.4.2.9). Catalysed by pyrimidine operon attenuation protein / uracil phosphoribosyltransferase: pyrR (FK545_00510).
* UMP <=> Uridine. UTP + Uridine <=> UDP + UMP (R00967). Catalysed by uridine kinase: FK545_15675.
* UMP <=> Uridine. GTP + Uridine <=> GDP + UMP (R00968, EC 2.7.1.48). Catalysed by uridine kinase: FK545_15675.
* UMP <=> Uridine. ITP + Uridine <=> IDP + UMP (R00970). Catalysed by uridine kinase: FK545_15675.
* UMP <=> Uridine. dGTP + Uridine <=> dGDP + UMP (R01880). Catalysed by uridine kinase: FK545_15675.
* UMP <=> Uridine. dTTP + Uridine <=> dTDP + UMP (R02097). Catalysed by uridine kinase: FK545_15675.
* UMP <=> Uridine. dCTP + Uridine <=> dCDP + UMP (R02327). Catalysed by uridine kinase: FK545_15675.
* UMP <=> Uridine. dUTP + Uridine <=> dUDP + UMP (R02332). Catalysed by uridine kinase: FK545_15675.
* Thiamin diphosphate <=> Thiamin monophosphate. Thiamin diphosphate + H2O <=> Thiamin monophosphate + Orthophosphate (R00615, EC 3.6.1.-). Catalysed by ribosome biogenesis GTPase / thiamine phosphate phosphatase: rsgA.
* Thiamin diphosphate <=> Thiamin triphosphate. Thiamin diphosphate + ADP <=> Thiamin triphosphate + AMP (R11319, EC 2.7.4.3). Catalysed by adenylate kinase: FK545_08085.
* Inositol 1-phosphate <=> myo-Inositol. Inositol 1-phosphate + H2O <=> myo-Inositol + Orthophosphate (R01185, EC 3.1.3.25). Catalysed by myo-inositol-1(or 4)-monophosphatase: FK545_00805.
